One subsystem of Lactobacillus casei UW4 (Tjmoutinho/Lactobacillus), a genome-scale metabolic model of Lacticaseibacillus casei UW4: 5 reactions and 4 genes.
The model file names no subsystems; reactions are grouped by the subsystem or pathway that their identifiers have in BiGG, VMH, KEGG or MetaCyc, so a group may be only a fragment of its pathway.

1. glycolaldehyde:NAD+ oxidoreductase, EC 1.2.1.21
   H2O + NAD + Glycolaldehyde → NADH + 2 H+ + Glycolate  (cytosol)
   Genes: 1051661_._3_._peg_._2350

2. Glycolate:NADP+ oxidoreductase, EC 1.1.1.26, 1.1.1.79
   NADP + Glycolate ⇌ NADPH + Glyoxalate + H+  (cytosol)
   Genes: 1051661_._3_._peg_._242 and 1051661_._3_._peg_._242

3. Glycolate:NAD+ oxidoreductase, EC 1.1.1.26, 1.1.1.29, 1.1.99.14
   NAD + Glycolate ⇌ NADH + Glyoxalate + H+  (cytosol)
   Genes: (1051661_._3_._peg_._242 and 1051661_._3_._peg_._242) or 1051661_._3_._peg_._242

4. glycine synthase, EC 1.4.4.2, 1.8.1.4, 2.1.2.10
   NAD + Glycine + Tetrahydrofolate ⇌ NADH + CO2 + NH3 + 5-10-Methylenetetrahydrofolate  (cytosol)
   Genes: 1051661_._3_._peg_._1718

5. 2-Phosphoglycolate phosphohydrolase, EC 3.1.3.18
   H2O + 2-Phosphoglycolate → Phosphate + Glycolate  (cytosol)
   Genes: 1051661_._3_._peg_._658

Subsystem: Glyoxylate and dicarboxylate metabolism